AAA028G02 (celawson87/reverseEcology): Riboflavin metabolism
Organism: an organism or community that the file does not name
8 reactions and 5 genes.
The model file names no subsystems; reactions are grouped by the subsystem or pathway that their identifiers have in BiGG, VMH, KEGG or MetaCyc, so a group may be only a fragment of its pathway.

1. 5-amino-6-(5-phosphoribitylamino)uracil:NADP+ 1'-oxidoreductase (rxn02474_c), EC 1.1.1.193
   NADP + 5-Amino-6--5-phosphoribitylaminouracil <-> NADPH + H+ + 5-Amino-6--5-phosphoribosylaminouracil  (cytosol)
   Genes: AAA028G02_CDS_2610

2. GTP 7,8-8,9-dihydrolase (pyrophosphate-forming) (rxn00300_c), EC 3.5.4.25
   3 H2O + GTP -> PPi + Formate + H+ + 2,5-Diamino-6-(5'-phosphoribosylamino)-4-pyrimidineone  (cytosol)
   Genes: AAA028G02_CDS_2612

3. 2,5-Diamino-6-hydroxy-4-(5-phosphoribosylamino)-pyrimidine (rxn02475_c), EC 3.5.4.26
   H2O + H+ + 2,5-Diamino-6-(5'-phosphoribosylamino)-4-pyrimidineone -> NH3 + 5-Amino-6--5-phosphoribosylaminouracil  (cytosol)
   Genes: AAA028G02_CDS_2610 and AAA028G02_CDS_2610

4. 3,4-Dihydroxy-2-butanone 4-phosphate synthase (rxn05040_c), EC 4.1.99.12
   D-Ribulose5-phosphate -> Formate + H+ + 3-4-dihydroxy-2-butanone4-phosphate  (cytosol)
   Genes: AAA028G02_CDS_2612 and AAA028G02_CDS_2612

5. 6,7-Dimethyl-8-(1-D-ribityl)lumazine:6,7-dimethyl-8-(1-D-ribityl) (rxn03080_c), EC 2.5.1.78
   4--1-D-Ribitylamino-5-aminouracil + 3-4-dihydroxy-2-butanone4-phosphate <-> 2 H2O + Phosphate + H+ + 6-7-Dimethyl-8--1-D-ribityllumazine  (cytosol)
   Genes: AAA028G02_CDS_2613

6. 6,7-Dimethyl-8-(1-D-ribityl)lumazine:6,7-dimethyl-8-(1-D-ribityl) (rxn00048_c), EC 2.5.1.9
   2 6-7-Dimethyl-8--1-D-ribityllumazine -> Riboflavin + 4--1-D-Ribitylamino-5-aminouracil  (cytosol)
   Genes: AAA028G02_CDS_2611

7. ATP:riboflavin 5'-phosphotransferase (rxn00392_c), EC 2.7.1.26
   ATP + Riboflavin <-> ADP + FMN  (cytosol)
   Genes: AAA028G02_CDS_2092 and AAA028G02_CDS_2092

8. ATP:FMN adenylyltransferase (rxn00122_c), EC 2.7.7.2
   ATP + FMN -> PPi + FAD  (cytosol)
   Genes: AAA028G02_CDS_2092 and AAA028G02_CDS_2092